Sulfur metabolism in Nocardia brasiliensis ATCC 700358
Subsystem of KBase model GCF_000250675.2, a genome-scale metabolic model of Nocardia brasiliensis ATCC 700358. It holds 5 reactions and 6 genes.
The model file names no subsystems; reactions are grouped by the subsystem or pathway that their identifiers have in BiGG, VMH, KEGG or MetaCyc, so a group may be only a fragment of its pathway.

reaction | equation | compartment | EC | gene rule | PMID
rxn11934_c0: AMP,sulfite:acceptor oxidoreductase (adenosine-5'-phosphosulfate-forming) | APS + FADH2 => FAD + AMP + 2 H+ + Sulfite | cytosol | 1.8.99.2 | O3I_RS17440 and O3I_RS17420 | -
rxn00623_c0: hydrogen-sulfide:NADP+ oxidoreductase | 3 H2O + 3 NADP + H2S <=> 3 NADPH + 3 H+ + Sulfite | cytosol | 1.8.1.2, 1.8.2.2 | O3I_RS37055 | -
rxn05256_c0: AMP,sulfite:thioredoxin-disulfide oxidoreductase(adenosine-5'-phosphosulfate-forming) | APS + trdrd => AMP + H+ + Sulfite + trdox | cytosol | 1.8.4.10 | O3I_RS09640 | -
rxn05239_c0: adenosine 3',5'-bisphosphate,sulfite:oxidized-thioredoxin oxidoreductase (3'-phosphoadenosine-5'-phosphosulfate -forming) | 3-phosphoadenylylsulfate + trdrd => Adenosine 3-5-bisphosphate + H+ + Sulfite + trdox | cytosol | 1.8.4.8 | O3I_RS09640 | -
rxn08468_c0: FMNH2-dependent monooxygenase (methanesulfonate) | O2 + FMNH2 + methanesulfonate => H2O + FMN + Formaldehyde + H+ + Sulfite | cytosol | 1.14.14.34 | O3I_RS15655 and O3I_RS26085 | -

Genes: O3I_RS17440, O3I_RS17420, O3I_RS09640, O3I_RS15655, O3I_RS26085, O3I_RS37055